One subsystem of CFT073 (PaulineGHG/aucomana), a genome-scale metabolic model of an organism or community that the file does not name: 5 reactions and 6 genes.

1. Acetylornithine deacetylase
   N-acetyl-L-ornithine + H2O => L-ornithine + acetate  (cytosol)
   Genes: c4916

2. Acetylornithine aminotransferase
   2-oxoglutarate + N-acetyl-L-ornithine <=> N-acetyl-L-glutamate 5-semialdehyde + L-glutamate  (cytosol)
   Genes: (c2148) or (c4134)

3. N-acetyl-gamma-glutamyl-phosphate reductase
   N-acetyl-L-glutamate 5-semialdehyde + NADP+ + phosphate <=> H+ + N-acetylglutamyl-phosphate + NADPH  (cytosol)
   Genes: c4917

4. Acetylglutamate kinase
   N-acetyl-L-glutamate + ATP <=> N-acetylglutamyl-phosphate + ADP  (cytosol)
   Genes: c4918

5. Amino-acid acetyltransferase
   L-glutamate + acetyl-CoA <=> H+ + N-acetyl-L-glutamate + CoA  (cytosol)
   Genes: c3412

Genes: c4918, c4916, c2148, c4134, c4917, c3412

Subsystem: L-ornithine biosynthesis I